AGORA2 Lactococcus lactis subsp cremoris A76: CoA synthesis
Organism: Lactococcus lactis subsp cremoris A76
8 reactions and 7 genes.
Reactions are grouped by the subsystem they have in other AGORA2 strains.

1. acyl-carrier protein synthase (ACPS1), EC 2.7.8.7
   apoprotein + CoA => acyl carrier protein + H+ + adenosine 3,5-bismonophosphate(4-)  (cytoplasm)
   Genes: LLH_RS08050

2. 2 dehydropantoate 2 reductase (DPRr), EC 1.1.1.169
   2-Dehydropantoate + H+ + NADPH <=> NADP+ + (R)-Pantoate  (cytoplasm)
   Genes: LLH_RS06900

3. Pantothenate Kinase (PNTK), EC 2.7.1.33
   ATP + (R)-Pantothenate => D-4-Phosphopantothenate + ADP + H+  (cytoplasm)
   Genes: LLH_RS05345

4. Phosphopantothenate-Cysteine Ligase (PPNCL3), EC 6.3.2.-, 6.3.2.5
   D-4-Phosphopantothenate + ATP + L-cysteine => N-((R)-4-Phosphopantothenoyl)-L-cysteine + AMP + H+ + Diphosphate  (cytoplasm)
   Genes: LLH_RS09545

5. Phosphopantothenoylcysteine Decarboxylase (PPCDC), EC 4.1.1.36
   N-((R)-4-Phosphopantothenoyl)-L-cysteine + H+ => CO2 + Pantetheine 4-phosphate  (cytoplasm)
   Genes: LLH_RS09545 and LLH_RS09550

6. Phosphopantetheine Adenylyltransferase (Ec 2.7.7.3) (PTPAT)
   ATP + H+ + Pantetheine 4-phosphate => Dephospho-CoA + Diphosphate  (cytoplasm)
   Genes: LLH_RS11980

7. Dephospho Coenzyme A Kinase (DPCOAK), EC 2.7.1.24
   ATP + Dephospho-CoA => ADP + CoA + H+  (cytoplasm)
   Genes: LLH_RS09075

8. (R)-4-Phosphopantothenate:L-Cysteine Ligase Ec:6.3.2.5 (r0671)
   D-4-Phosphopantothenate + CTP + L-cysteine => N-((R)-4-Phosphopantothenoyl)-L-cysteine + CMP + H+ + Diphosphate  (cytoplasm)
   Genes: LLH_RS09545

Genes: LLH_RS08050, LLH_RS09075, LLH_RS06900, LLH_RS05345, LLH_RS09545, LLH_RS09550, LLH_RS11980